Cholesterol metabolism in Klebsiella oxytoca KCTC 1686
Subsystem of AGORA 1.03 Klebsiella oxytoca KCTC 1686, a genome-scale metabolic model of Klebsiella oxytoca KCTC 1686. It holds 5 reactions and 4 genes.

1. Dimethylallyltranstransferase (DMATT), EC 2.5.1.1
   Dimethylallyl diphosphate + Isopentenyl diphosphate → Geranyl diphosphate + Diphosphate  (cytosol)
   Genes: g.23273.CDS.2363 and g.23273.CDS.2363 and g.23273.CDS.634 and unknown gene

2. Geranyltranstransferase (GRTT), EC 2.5.1.10
   Geranyl diphosphate + Isopentenyl diphosphate → Farnesyl diphosphate + Diphosphate  (cytosol)
   Genes: (g.23273.CDS.2363 and g.23273.CDS.634 and g.23273.CDS.2363 and unknown gene) or g.23273.CDS.2363

3. Farnesyltranstransferase (FRTT), EC 2.5.1.29
   Farnesyl diphosphate + Isopentenyl diphosphate → 2-trans,6-trans,10-trans-geranylgeranyl diphosphate(3-) + Diphosphate  (cytosol)
   Genes: g.23273.CDS.634

4. Farnesyltranstransferase (Trans, Trans, Cis-Geranylgeranyl Diphosphate-Generating) (FT), EC 2.5.1.-
   Farnesyl diphosphate + Isopentenyl diphosphate → Diphosphate + trans,trans,cis-Geranylgeranyl diphosphate  (cytosol)
   Genes: g.23273.CDS.2188

5. (S)-2,3-epoxysqualene synthase (SSQEPXS)
   lanosterol → (S)-2,3-epoxysqualene  (cytosol)
   Genes: g.23273.CDS.3520